A KEGG organism pathway
Organism: Sphingobium sp. TKS (Prokaryotes > Bacteria > Alphaproteobacteria > Sphingobium) (part 8 of 9)
The steps and any description are KEGG's general ones. This genome's genes are matched to them by orthology.

[Further reactions]
3-Oxoadipate <=> 2-Maleylacetate. 3-Oxoadipate + NAD+ <=> 2-Maleylacetate + NADH + H+ (R02988, EC 1.3.1.32). Catalysed by maleylacetate reductase: K426_02225, K426_02420, K426_29080.
3-Oxoadipate <=> 2-Maleylacetate. 3-Oxoadipate + NADP+ <=> 2-Maleylacetate + NADPH + H+ (R02989, EC 1.3.1.32). Catalysed by maleylacetate reductase: K426_02225, K426_02420, K426_29080.
L-Formylkynurenine <=> Formylanthranilate. L-Formylkynurenine + H2O <=> Formylanthranilate + L-Alanine (R03936, EC 3.7.1.3). Catalysed by kynureninase: K426_22664.
Formylanthranilate <=> Anthranilate. Formylanthranilate + H2O <=> Formate + Anthranilate (R00988, EC 3.5.1.9). Catalysed by arylformamidase: K426_22659.
Anthranilate <=> L-Kynurenine. L-Kynurenine + H2O <=> Anthranilate + L-Alanine (R00987, EC 3.7.1.3). Catalysed by kynureninase: K426_22664.
3-Hydroxyanthranilate <=> Cinnavalininate. 2 3-Hydroxyanthranilate + 4 Oxygen <=> Cinnavalininate + 2 Superoxide + 2 Hydrogen peroxide + 2 H+ (R02670, EC 1.11.1.21, 1.11.1.6). Catalysed by catalase: K426_27850; catalase-peroxidase: K426_25254.
Nicotinate D-ribonucleotide <=> Deamino-NAD+. Deamino-NAD+ + H2O <=> AMP + Nicotinate D-ribonucleotide (R03004, EC 3.6.1.22, 3.6.1.9). Catalysed by NAD+ diphosphatase: K426_00945; nucleoside triphosphate diphosphatase: K426_12965.
Nicotinate D-ribonucleotide <=> Nicotinate D-ribonucleoside. Nicotinate D-ribonucleotide + H2O <=> Nicotinate D-ribonucleoside + Orthophosphate (R03346, EC 3.1.3.5). Catalysed by 5'/3'-nucleotidase: surE.
NAD+ <=> NADP+. ATP + NAD+ <=> ADP + NADP+ (R00104, EC 2.7.1.23). Catalysed by NAD+ kinase: ppnK (K426_11785).
NAD+ <=> Nicotinamide. NAD+ + Histone N6-acetyl-L-lysine + H2O <=> Nicotinamide + Histone-L-lysine + O-Acetyl-ADP-ribose + H+ (R10633, EC 2.3.1.286). Catalysed by NAD-dependent protein deacetylase/lipoamidase: K426_13955.
NAD+ <=> Nicotinamide. NAD+ + Protein N6-acetyl-L-lysine + H2O <=> Nicotinamide + Protein lysine + O-Acetyl-ADP-ribose + H+ (R10634, EC 2.3.1.286). Catalysed by NAD-dependent protein deacetylase/lipoamidase: K426_13955.
NAD+ <=> NADP+. NADPH + NAD+ + H+ <=> NADP+ + NADH + H+ (R13176, EC 7.1.1.1). Catalysed by proton-translocating NAD(P)+ transhydrogenase subunit alpha: K426_09195, K426_09200, K426_22559; proton-translocating NAD(P)+ transhydrogenase subunit beta: K426_09205, K426_22554.
dGDP <=> dGTP. dGTP + Pyruvate <=> dGDP + Phosphoenolpyruvate (R01858, EC 2.7.1.40). Catalysed by pyruvate kinase: K426_06460, K426_21909.
dGDP <=> dGMP. ATP + dGMP <=> ADP + dGDP (R02090, EC 2.7.4.8). Catalysed by guanylate kinase: gmk.
dCDP <=> dCMP. ATP + dCMP <=> ADP + dCDP (R01665, EC 2.7.4.25). Catalysed by CMP/dCMP kinase: cmk.
Links Enzyme N6-(lipoyl)lysine + 4-Methyl-2-oxopentanoate and [Dihydrolipoyllysine-residue (2-methylpropanoyl)transferase] S-(3-methylbutanoyl)dihydrolipoyllysine. 4-Methyl-2-oxopentanoate + Enzyme N6-(lipoyl)lysine <=> [Dihydrolipoyllysine-residue (2-methylpropanoyl)transferase] S-(3-methylbutanoyl)dihydrolipoyllysine + CO2 (R01702, EC 1.2.4.4). Catalysed by 2-oxoisovalerate dehydrogenase E1 component subunit alpha: K426_07820; 2-oxoisovalerate dehydrogenase E1 component subunit beta: K426_07825.
L-Alanine <=> Pyruvate. L-Alanine + NAD+ + H2O <=> Pyruvate + Ammonia + NADH + H+ (R00396, EC 1.4.1.1). Catalysed by alanine dehydrogenase: K426_05045.
L-Alanine <=> D-Alanine (R00401, EC 5.1.1.1). Catalysed by alanine racemase: K426_07260, alr (K426_13235).
(1R,6S)-1,6-Dihydroxycyclohexa-2,4-diene-1-carboxylate <=> Benzoate. Benzoate + NADPH + H+ + Oxygen <=> (1R,6S)-1,6-Dihydroxycyclohexa-2,4-diene-1-carboxylate + NADP+ (R05622, EC 1.14.12.10). Catalysed by benzoate/toluate 1,2-dioxygenase subunit alpha: K426_21234; benzoate/toluate 1,2-dioxygenase subunit beta: K426_21229; benzoate/toluate 1,2-dioxygenase reductase component: K426_04820, K426_12635.
Formate <=> CO2. Formate + NAD+ <=> H+ + CO2 + NADH (R00519, EC 1.17.1.9). Catalysed by formate dehydrogenase major subunit: K426_23169; formate dehydrogenase iron-sulfur subunit: K426_23174; formate dehydrogenase subunit delta: K426_23164; formate dehydrogenase subunit gamma: K426_23179.
5-Guanidino-2-oxopentanoate <=> 4-Guanidinobutanal. 5-Guanidino-2-oxopentanoate <=> 4-Guanidinobutanal + CO2 (R03178, EC 4.1.1.75). Catalysed by 5-guanidino-2-oxopentanoate decarboxylase: K426_15955.
D-Arginine <=> 5-Guanidino-2-oxopentanoate. D-Arginine + 2-Oxo acid <=> 5-Guanidino-2-oxopentanoate + D-Amino acid (R02924, EC 2.6.1.21). Catalysed by D-alanine transaminase: K426_20345.
Indole <=> L-Tryptophan. L-Serine + Indole <=> L-Tryptophan + H2O (R00674, EC 4.2.1.20). Catalysed by tryptophan synthase alpha chain: trpA; tryptophan synthase beta chain: K426_13080.
Pyridoxal phosphate <=> Pyridoxamine phosphate. Pyridoxamine phosphate + H2O + Oxygen <=> Pyridoxal phosphate + Ammonia + Hydrogen peroxide (R00277, EC 1.4.3.5). Catalysed by pyridoxamine 5'-phosphate oxidase: K426_20475.
D-Gluconic acid <=> D-Glucono-1,5-lactone. D-Glucono-1,5-lactone + H2O <=> D-Gluconic acid (R01519, EC 3.1.1.17). Catalysed by gluconolactonase: K426_12200, K426_24299, K426_28290.
D-Glucono-1,5-lactone <=> D-Glucose. D-Glucose + Ubiquinone <=> D-Glucono-1,5-lactone + Ubiquinol (R06620, EC 1.1.5.2). Catalysed by quinoprotein glucose dehydrogenase: K426_22999, K426_24009.
O-Phospho-L-serine <=> L-Cysteine. O-Phospho-L-serine + Hydrogen sulfide <=> L-Cysteine + Orthophosphate (R07274, EC 2.5.1.47). Catalysed by cysteine synthase: K426_01290, K426_16660, K426_17585.
Tryptamine <=> Indole-3-acetaldehyde. Tryptamine + H2O + Oxygen <=> Indole-3-acetaldehyde + Ammonia + Hydrogen peroxide (R02173, EC 1.4.3.4). Catalysed by monoamine oxidase: K426_22789.
Androstenedione <=> Androsta-1,4-diene-3,17-dione. Androstenedione + Acceptor <=> Androsta-1,4-diene-3,17-dione + Reduced acceptor (R09884, EC 1.3.99.4). Catalysed by 3-oxosteroid 1-dehydrogenase: K426_15965, K426_21984, K426_29275.
3-Hydroxy-9,10-secoandrosta-1,3,5(10)-triene-9,17-dione <=> 3,4-Dihydroxy-9,10-secoandrosta-1,3,5(10)-triene-9,17-dione. 3-Hydroxy-9,10-secoandrosta-1,3,5(10)-triene-9,17-dione + Reduced FMN + Oxygen <=> 3,4-Dihydroxy-9,10-secoandrosta-1,3,5(10)-triene-9,17-dione + FMN + H2O (R09819, EC 1.14.14.12). Catalysed by 3-hydroxy-9,10-secoandrosta-1,3,5(10)-triene-9,17-dione monooxygenase: K426_09000, K426_15840; 3-hydroxy-9,10-secoandrosta-1,3,5(10)-triene-9,17-dione monooxygenase reductase component: K426_20925, K426_23054.
Thymine <=> Thymidine. Thymidine + Orthophosphate <=> Thymine + 2-Deoxy-D-ribose 1-phosphate (R01570, EC 2.4.2.4). Catalysed by thymidine phosphorylase: K426_22629, K426_26920, K426_27210.
Thymidine <=> dTMP. ATP + Thymidine <=> ADP + dTMP (R01567, EC 2.7.1.21). Catalysed by thymidine kinase: K426_15700.
dTTP <=> dTMP. dTTP + H2O <=> dTMP + Diphosphate (R11323, EC 3.6.1.9, 3.6.1.-). Catalysed by nucleoside triphosphate diphosphatase: K426_12965; nucleoside triphosphate pyrophosphatase: K426_00010, K426_20745.
Thymidine <=> dTMP. dTMP + H2O <=> Thymidine + Orthophosphate (R01569, EC 3.1.3.5). Catalysed by 5'/3'-nucleotidase: surE.
7,8-Diaminononanoate <=> 8-Amino-7-(carboxyamino)nonanoate. 7,8-Diaminononanoate + CO2 <=> 8-Amino-7-(carboxyamino)nonanoate (R12933, EC 6.3.3.3). Catalysed by dethiobiotin synthetase: bioD.
3-Hydroxypimeloyl-CoA <=> 3-Oxopimeloyl-CoA. 3-Hydroxypimeloyl-CoA + NAD+ <=> 3-Oxopimeloyl-CoA + NADH + H+ (R05305, EC 1.1.1.35). Catalysed by 3-hydroxyacyl-CoA dehydrogenase / enoyl-CoA hydratase / 3-hydroxybutyryl-CoA epimerase: K426_14165, K426_23904; 3-hydroxyacyl-CoA dehydrogenase: K426_00820, K426_12215, K426_23104, K426_25019.
3-Oxopimeloyl-CoA <=> Glutaryl-CoA. 3-Oxopimeloyl-CoA + CoA <=> Glutaryl-CoA + Acetyl-CoA (R05586, EC 2.3.1.16). Catalysed by acetyl-CoA acyltransferase: K426_12265, K426_25009.
Biotin <=> Biotinyl-5'-AMP. ATP + Biotin <=> Diphosphate + Biotinyl-5'-AMP (R01074, EC 6.3.4.15). Catalysed by BirA family transcriptional regulator, biotin operon repressor / biotin---[acetyl-CoA-carboxylase] ligase: K426_07990.
Biotinyl-5'-AMP <=> Holo-[carboxylase]. Biotinyl-5'-AMP + Apo-[carboxylase] <=> AMP + Holo-[carboxylase] (R05145, EC 6.3.4.15). Catalysed by BirA family transcriptional regulator, biotin operon repressor / biotin---[acetyl-CoA-carboxylase] ligase: K426_07990.
HCO3- <=> CO2. HCO3- + H+ <=> CO2 + H2O (R10092, EC 4.2.1.1). Catalysed by carbonic anhydrase: K426_02990, K426_10555, K426_13025, K426_15055.
Maltose <=> D-Glucose. Maltose + H2O <=> 2 D-Glucose (R00028, EC 3.2.1.20). Catalysed by alpha-glucosidase: K426_07150, K426_07155.
Tetrahydrobiopterin <=> 4a-Hydroxytetrahydrobiopterin. L-Phenylalanine + Tetrahydrobiopterin + Oxygen <=> L-Tyrosine + 4a-Hydroxytetrahydrobiopterin (R07211, EC 1.14.16.1). Catalysed by phenylalanine-4-hydroxylase: phhA.
4a-Hydroxytetrahydrobiopterin <=> Dihydrobiopterin. 4a-Hydroxytetrahydrobiopterin <=> Dihydrobiopterin + H2O (R04734, EC 4.2.1.96). Catalysed by 4a-hydroxytetrahydrobiopterin dehydratase: phhB (K426_16455).
Tetrahydrobiopterin <=> 7,8-Dihydrobiopterin. Tetrahydrobiopterin + NADP+ <=> 7,8-Dihydrobiopterin + NADPH + H+ (R11765, EC 1.5.1.3). Catalysed by dihydrofolate reductase: K426_14420.
Naringenin <=> Naringenin 7-O-beta-D-glucoside. Naringenin 7-O-beta-D-glucoside + H2O <=> Naringenin + beta-D-Glucose (R13081, EC 3.2.1.21). Catalysed by beta-glucosidase: K426_19880.
Tyramine <=> 4-Hydroxyphenylacetaldehyde. Tyramine + H2O + Oxygen <=> 4-Hydroxyphenylacetaldehyde + Ammonia + Hydrogen peroxide (R02382, EC 1.4.3.4). Catalysed by monoamine oxidase: K426_22789.
Ectoine <=> 5-Hydroxyectoine. Ectoine + 2-Oxoglutarate + Oxygen <=> 5-Hydroxyectoine + Succinate + CO2 (R08050, EC 1.14.11.55). Catalysed by ectoine hydroxylase: K426_26465.
(S)-4-Hydroxymandelonitrile <=> Dhurrin. Dhurrin + H2O <=> (S)-4-Hydroxymandelonitrile + beta-D-Glucose (R10035, EC 3.2.1.21). Catalysed by beta-glucosidase: K426_19880.
3-Dehydrosphinganine <=> Oxidized ceramide. 3-Dehydrosphinganine + Acyl-CoA <=> Oxidized ceramide + CoA (R13552, EC 2.3.1.-). Catalysed by bacterial ceramide synthase: K426_15275.
Reduced FMN <=> FMN. Reduced FMN + NADP+ <=> FMN + NADPH + H+ (R05706, EC 1.5.1.38). Catalysed by FMN reductase: K426_23959.
Reduced FMN <=> Dimethylbenzimidazole. Reduced FMN + Oxygen <=> Dimethylbenzimidazole + D-Erythrose 4-phosphate + H2O (R09083, EC 1.13.11.79). Catalysed by 5,6-dimethylbenzimidazole synthase: K426_22454.
S-(Hydroxymethyl)glutathione <=> S-Formylglutathione. S-(Hydroxymethyl)glutathione + NAD+ <=> S-Formylglutathione + NADH + H+ (R06983, EC 1.1.1.284). Catalysed by S-(hydroxymethyl)glutathione dehydrogenase / alcohol dehydrogenase: K426_15800, K426_16040, K426_23349.
S-Formylglutathione <=> Formate. S-Formylglutathione + H2O <=> Formate + Glutathione (R00527, EC 3.1.2.12). Catalysed by S-formylglutathione hydrolase: K426_15790.
Molybdoenzyme molybdenum cofactor <=> Guanylyl molybdenum cofactor. Molybdoenzyme molybdenum cofactor + GTP <=> Guanylyl molybdenum cofactor + Diphosphate (R11581, EC 2.7.7.77). Catalysed by molybdenum cofactor guanylyltransferase: K426_06225.
Molybdoenzyme molybdenum cofactor <=> Cytidylyl molybdenum cofactor. Molybdoenzyme molybdenum cofactor + CTP <=> Cytidylyl molybdenum cofactor + Diphosphate (R11582, EC 2.7.7.76). Catalysed by molybdenum cofactor cytidylyltransferase: K426_14150.
Dopamine <=> 3,4-Dihydroxyphenylacetaldehyde. Dopamine + H2O + Oxygen <=> 3,4-Dihydroxyphenylacetaldehyde + Ammonia + Hydrogen peroxide (R04300, EC 1.4.3.4). Catalysed by monoamine oxidase: K426_22789.
3-Methoxytyramine <=> 3-Methoxy-4-hydroxyphenylacetaldehyde. 3-Methoxytyramine + H2O + Oxygen <=> 3-Methoxy-4-hydroxyphenylacetaldehyde + Hydrogen peroxide + Ammonia (R04890, EC 1.4.3.4). Catalysed by monoamine oxidase: K426_22789.
Propanoate <=> Propanoyl-CoA. ATP + Propanoate + CoA <=> ADP + Orthophosphate + Propanoyl-CoA (R00920, EC 6.2.1.13). Catalysed by acetate---CoA ligase (ADP-forming): K426_23464.
Propanoate <=> Propanoyl-CoA. ATP + Propanoate + CoA <=> AMP + Diphosphate + Propanoyl-CoA (R00925, EC 6.2.1.1). Catalysed by acetyl-CoA synthetase: K426_15145, K426_20110, K426_23314, K426_25179.
Propanoate <=> Propanoyl phosphate. ATP + Propanoate <=> ADP + Propanoyl phosphate (R01353, EC 2.7.2.1). Catalysed by acetate kinase: K426_10255, K426_19270.
D-Tagatose 6-phosphate <=> D-Tagatose 1,6-bisphosphate. D-Tagatose 6-phosphate + ATP <=> D-Tagatose 1,6-bisphosphate + ADP (R03236, EC 2.7.1.11). Catalysed by 6-phosphofructokinase 2: K426_10180, K426_26905.
D-Tagatose 6-phosphate <=> D-Tagatose 1,6-bisphosphate. CTP + D-Tagatose 6-phosphate <=> CDP + D-Tagatose 1,6-bisphosphate (R03237, EC 2.7.1.11). Catalysed by 6-phosphofructokinase 2: K426_10180, K426_26905.
D-Tagatose 6-phosphate <=> D-Tagatose 1,6-bisphosphate. UTP + D-Tagatose 6-phosphate <=> UDP + D-Tagatose 1,6-bisphosphate (R03238, EC 2.7.1.11). Catalysed by 6-phosphofructokinase 2: K426_10180, K426_26905.
D-Tagatose 6-phosphate <=> D-Tagatose 1,6-bisphosphate. ITP + D-Tagatose 6-phosphate <=> IDP + D-Tagatose 1,6-bisphosphate (R03239, EC 2.7.1.11). Catalysed by 6-phosphofructokinase 2: K426_10180, K426_26905.
myo-Inositol 4-phosphate <=> myo-Inositol. myo-Inositol 4-phosphate + H2O <=> myo-Inositol + Orthophosphate (R01186, EC 3.1.3.25). Catalysed by myo-inositol-1(or 4)-monophosphatase: K426_00955, K426_07915.
Agmatine <=> N-Carbamoylputrescine. Agmatine + H2O <=> N-Carbamoylputrescine + Ammonia (R01416, EC 3.5.3.12). Catalysed by agmatine deiminase: K426_12305.
N-Carbamoylputrescine <=> Putrescine. N-Carbamoylputrescine + H2O <=> Putrescine + CO2 + Ammonia (R01152, EC 3.5.1.53). Catalysed by N-carbamoylputrescine amidase: K426_12295.
4-Aminobutyraldehyde <=> 4-Aminobutanoate. 4-Aminobutyraldehyde + NADP+ + H2O <=> 4-Aminobutanoate + NADPH + H+ (R01986, EC 1.2.1.3). Catalysed by aldehyde dehydrogenase (NAD+): K426_13765, K426_14660, K426_23379, K426_23394, K426_23529, K426_23619, K426_24309.
4-Aminobutyraldehyde <=> 4-Aminobutanoate. 4-Aminobutyraldehyde + NAD+ + H2O <=> 4-Aminobutanoate + NADH + H+ (R02549, EC 1.2.1.3). Catalysed by aldehyde dehydrogenase (NAD+): K426_13765, K426_14660, K426_23379, K426_23394, K426_23529, K426_23619, K426_24309.
Agmatine <=> N1-[(S)-3-amino-3-carboxypropyl]agmatine. N1-[(S)-3-amino-3-carboxypropyl]agmatine + NADP+ + H2O <=> Agmatine + L-Aspartate 4-semialdehyde + NADPH + H+ (R13291, EC 1.5.1.55). Catalysed by carboxyaminopropylagmatine dehydrogenase: K426_13345.
N1-[(S)-3-amino-3-carboxypropyl]agmatine <=> N1-(3-Aminopropyl)agmatine. N1-[(S)-3-amino-3-carboxypropyl]agmatine <=> N1-(3-Aminopropyl)agmatine + CO2 (R13284, EC 4.1.1.127). Catalysed by carboxyaminopropylagmatine decarboxylase: K426_13350.
5-Hydroxy-N-formylkynurenine <=> 5-Hydroxykynurenine. 5-Hydroxy-N-formylkynurenine + H2O <=> 5-Hydroxykynurenine + Formate (R04911, EC 3.5.1.9). Catalysed by arylformamidase: K426_22659.
L-Noradrenaline <=> 3,4-Dihydroxymandelaldehyde. L-Noradrenaline + H2O + Oxygen <=> 3,4-Dihydroxymandelaldehyde + Ammonia + Hydrogen peroxide (R02532, EC 1.4.3.4). Catalysed by monoamine oxidase: K426_22789.
3,4-Dihydroxymandelaldehyde <=> L-Adrenaline. L-Adrenaline + H2O + Oxygen <=> 3,4-Dihydroxymandelaldehyde + Methylamine + Hydrogen peroxide (R02919, EC 1.4.3.4). Catalysed by monoamine oxidase: K426_22789.
L-Metanephrine <=> 3-Methoxy-4-hydroxyphenylglycolaldehyde. L-Metanephrine + H2O + Oxygen <=> 3-Methoxy-4-hydroxyphenylglycolaldehyde + Hydrogen peroxide + Methylamine (R04894, EC 1.4.3.4). Catalysed by monoamine oxidase: K426_22789.
3,4-Dihydroxymandelaldehyde <=> 3,4-Dihydroxyphenylethyleneglycol. 3,4-Dihydroxyphenylethyleneglycol + NAD+ <=> 3,4-Dihydroxymandelaldehyde + NADH + H+ (R04880, EC 1.1.1.1). Catalysed by S-(hydroxymethyl)glutathione dehydrogenase / alcohol dehydrogenase: K426_15800, K426_16040, K426_23349; alcohol dehydrogenase, propanol-preferring: K426_08925, K426_09920, K426_19170, K426_26810, K426_27325.
L-Normetanephrine <=> 3-Methoxy-4-hydroxyphenylglycolaldehyde. L-Normetanephrine + H2O + Oxygen <=> 3-Methoxy-4-hydroxyphenylglycolaldehyde + Ammonia + Hydrogen peroxide (R04893, EC 1.4.3.4). Catalysed by monoamine oxidase: K426_22789.
Creatinine <=> Creatine. Creatinine + H2O <=> Creatine (R01884, EC 3.5.2.10). Catalysed by creatinine amidohydrolase: K426_17055.
L-Glutamate 5-semialdehyde <=> L-Glutamate. L-Glutamate 5-semialdehyde + NAD+ + H2O <=> L-Glutamate + NADH + H+ (R00245, EC 1.2.1.88). Catalysed by RHH-type transcriptional regulator, proline utilization regulon repressor / proline dehydrogenase / delta 1-pyrroline-5-carboxylate dehydrogenase: K426_21589.
3'-Phosphoadenylyl sulfate <=> Adenylyl sulfate. 3'-Phosphoadenylyl sulfate + H2O <=> Adenylyl sulfate + Orthophosphate (R00508, EC 3.1.3.7). Catalysed by 3'(2'), 5'-bisphosphate nucleotidase: K426_22189, K426_24344.
D-Galactose <=> D-Galactono-1,4-lactone. D-Galactose + NAD+ <=> D-Galactono-1,4-lactone + NADH + H+ (R01094, EC 1.1.1.48). Catalysed by D-galactose 1-dehydrogenase: K426_04590, K426_16895.
D-Galactose <=> D-Galactono-1,4-lactone. D-Galactose + NADP+ <=> D-Galactono-1,4-lactone + NADPH + H+ (R01097, EC 1.1.1.48). Catalysed by D-galactose 1-dehydrogenase: K426_04590, K426_16895.
Arabinan <=> L-Arabinose. Arabinan + H2O <=> Arabinan + L-Arabinose (R01762, EC 3.2.1.55). Catalysed by alpha-L-arabinofuranosidase: K426_04585.
sn-Glycerol 3-phosphate <=> Glycerone phosphate. sn-Glycerol 3-phosphate + NAD+ <=> Glycerone phosphate + NADH + H+ (R00842, EC 1.1.1.94). Catalysed by glycerol-3-phosphate dehydrogenase (NAD(P)+): gpsA (K426_18295).
sn-Glycerol 3-phosphate <=> Glycerone phosphate. sn-Glycerol 3-phosphate + NADP+ <=> Glycerone phosphate + NADPH + H+ (R00844, EC 1.1.1.94). Catalysed by glycerol-3-phosphate dehydrogenase (NAD(P)+): gpsA.
sn-Glycerol 3-phosphate <=> Glycerol. ATP + Glycerol <=> ADP + sn-Glycerol 3-phosphate (R00847, EC 2.7.1.30). Catalysed by glycerol kinase: K426_18005.
sn-Glycerol 3-phosphate <=> Glycerone phosphate. sn-Glycerol 3-phosphate + FAD <=> Glycerone phosphate + FADH2 (R00848, EC 1.1.5.3). Catalysed by glycerol-3-phosphate dehydrogenase: K426_18010.
sn-Glycerol 3-phosphate <=> 1-Acyl-sn-glycerol 3-phosphate. Acyl phosphate + sn-Glycerol 3-phosphate <=> 1-Acyl-sn-glycerol 3-phosphate + Orthophosphate (R12241, EC 2.3.1.275). Catalysed by acyl phosphate:glycerol-3-phosphate acyltransferase: K426_13295.
1-Organyl-2-lyso-sn-glycero-3-phosphocholine <=> 1-Radyl-2-acyl-sn-glycero-3-phosphocholine. 1-Radyl-2-acyl-sn-glycero-3-phosphocholine + H2O <=> 1-Organyl-2-lyso-sn-glycero-3-phosphocholine + Carboxylate (R07387, EC 3.1.1.4). Catalysed by phospholipase A1/A2: K426_19265, K426_30100.
3-(Methylthio)propanoate <=> 1,2-Dihydroxy-5-(methylthio)pent-1-en-3-one. 1,2-Dihydroxy-5-(methylthio)pent-1-en-3-one + Oxygen <=> 3-(Methylthio)propanoate + Formate + CO (R07363, EC 1.13.11.53). Catalysed by 1,2-dihydroxy-3-keto-5-methylthiopentene dioxygenase: K426_21264.
Phytic acid <=> D-myo-Inositol 1,2,4,5,6-pentakisphosphate. Phytic acid + H2O <=> D-myo-Inositol 1,2,4,5,6-pentakisphosphate + Orthophosphate (R03371, EC 3.1.3.8). Catalysed by 3-phytase: K426_04030.
Pectate <=> 4-(4-Deoxy-alpha-D-gluc-4-enuronosyl)-D-galacturonate. Pectate <=> 4-(4-Deoxy-alpha-D-gluc-4-enuronosyl)-D-galacturonate + Pectate (R02361, EC 4.2.2.2). Catalysed by pectate lyase: K426_20910.
CDP-diacylglycerol <=> Phosphatidylglycerophosphate. CDP-diacylglycerol + sn-Glycerol 3-phosphate <=> CMP + Phosphatidylglycerophosphate (R01801, EC 2.7.8.5). Catalysed by CDP-diacylglycerol---glycerol-3-phosphate 3-phosphatidyltransferase: K426_14340.
Cardiolipin <=> Phosphatidylglycerol. 2 Phosphatidylglycerol <=> Cardiolipin + Glycerol (R07390, EC 2.7.8.-). Catalysed by cardiolipin synthase A/B: K426_04705.
Cardiolipin <=> Phosphatidylglycerol. Phosphatidylglycerol + Phosphatidylethanolamine <=> Cardiolipin + Ethanolamine (R11062, EC 2.7.8.-). Catalysed by cardiolipin synthase C: K426_19245.
D-Glucose 6-phosphate <=> D-Glucose. ATP + D-Glucose <=> ADP + D-Glucose 6-phosphate (R00299, EC 2.7.1.2). Catalysed by glucokinase: K426_14205.
D-Glucose 6-phosphate <=> D-Fructose 6-phosphate (R00771, EC 5.3.1.9). Catalysed by glucose-6-phosphate isomerase: pgi; transaldolase / glucose-6-phosphate isomerase: K426_10040, K426_27945.
D-Ornithine <=> 5-Amino-2-oxopentanoic acid. D-Ornithine + 2-Oxo acid <=> 5-Amino-2-oxopentanoic acid + D-Amino acid (R02459, EC 2.6.1.21). Catalysed by D-alanine transaminase: K426_20345.
Glutathione <=> Cys-Gly. Glutathione + H2O <=> Cys-Gly + L-Glutamate (R00494, EC 3.4.19.13). Catalysed by gamma-glutamyltranspeptidase / glutathione hydrolase: K426_16185, K426_20205, K426_22804, K426_22814.
Cys-Gly <=> Glycine + L-Cysteine. Cys-Gly + H2O <=> L-Cysteine + Glycine (R00899, EC 3.4.11.1, 3.4.11.2). Catalysed by leucyl aminopeptidase: K426_07680, K426_15595; aminopeptidase N: pepN (K426_00200).
Glutathione <=> (5-L-Glutamyl)-L-amino acid. Glutathione + L-Amino acid <=> Cys-Gly + (5-L-Glutamyl)-L-amino acid (R01262, EC 2.3.2.2). Catalysed by gamma-glutamyltranspeptidase / glutathione hydrolase: K426_16185, K426_20205, K426_22804, K426_22814.
Glutathione <=> R-S-Glutathione. RX + Glutathione <=> Halide + R-S-Glutathione (R03522, EC 2.5.1.18). Catalysed by glutathione S-transferase: K426_02165, K426_02245, K426_02255, K426_02400, K426_06350, K426_07460, K426_07590, K426_12520, K426_14530, K426_15130, K426_15580, K426_18190, K426_20105, K426_24169, K426_24979.
R-S-Glutathione <=> R-S-Cysteinylglycine. R-S-Glutathione + H2O <=> R-S-Cysteinylglycine + L-Glutamate (R03916, EC 2.3.2.2). Catalysed by gamma-glutamyltranspeptidase / glutathione hydrolase: K426_16185, K426_20205, K426_22804, K426_22814.
R-S-Cysteinylglycine <=> S-Substituted L-cysteine. R-S-Cysteinylglycine + H2O <=> S-Substituted L-cysteine + Glycine (R04951, EC 3.4.11.1, 3.4.11.2). Catalysed by leucyl aminopeptidase: K426_07680, K426_15595; aminopeptidase N: pepN.
Links Glutathione and Glutathione disulfide. Hydrochloric acid + Hydroquinone + Glutathione disulfide <=> Chlorohydroquinone + 2 Glutathione (R05267, EC 2.5.1.-). Catalysed by 2,5-dichlorohydroquinone reductive dechlorinase: K426_30085.
Glutathione disulfide <=> Glutathione. 2 Glutathione + NADP+ <=> Glutathione disulfide + NADPH + H+ (R00115, EC 1.8.1.7). Catalysed by glutathione reductase (NADPH): K426_02260, K426_13260, K426_29250.
Links Glutathione and Glutathione disulfide. 2,5-Dichlorohydroquinone + 2 Glutathione <=> Chlorohydroquinone + Glutathione disulfide + Hydrochloric acid (R05269, EC 2.5.1.-). Catalysed by 2,5-dichlorohydroquinone reductive dechlorinase: K426_30085.
Glutathione disulfide <=> Glutathione. Hydrogen peroxide + 2 Glutathione <=> Glutathione disulfide + 2 H2O (R00274, EC 1.11.1.9). Catalysed by glutathione peroxidase: K426_14485.
Glutathione disulfide <=> Glutathione. 2 Glutathione + ROOH <=> Glutathione disulfide + H2O + ROH (R12578, EC 1.11.1.27). Catalysed by glutaredoxin/glutathione-dependent peroxiredoxin: K426_13165.
Nitroalkane <=> Nitrite. Ethylnitronate + Oxygen + Reduced FMN <=> Acetaldehyde + Nitrite + FMN + H2O (R00025, EC 1.13.12.16). Catalysed by nitronate monooxygenase: K426_13880, K426_14305, K426_16220.
Peptide <=> L-Proline. Peptide + H2O <=> L-Proline + Peptide (R00135, EC 3.4.11.5). Catalysed by proline iminopeptidase: K426_18250.
(R)-Malate <=> Pyruvate. (R)-Malate + NAD+ <=> Pyruvate + CO2 + NADH + H+ (R00215, EC 1.1.1.83). Catalysed by tartrate dehydrogenase/decarboxylase / D-malate dehydrogenase: K426_14675.
4-Hydroxy-2-oxoglutarate <=> Glyoxylate. 4-Hydroxy-2-oxoglutarate <=> Pyruvate + Glyoxylate (R00470, EC 4.1.3.42). Catalysed by 2-dehydro-3-deoxyphosphogluconate aldolase / (4S)-4-hydroxy-2-oxoglutarate aldolase: K426_14210.
L-Asparagine <=> L-Aspartate. L-Asparagine + H2O <=> L-Aspartate + Ammonia (R00485, EC 3.5.1.1). Catalysed by L-asparaginase: K426_14980.
L-Asparagine <=> L-Aspartate. ATP + L-Aspartate + L-Glutamine + H2O <=> AMP + Diphosphate + L-Asparagine + L-Glutamate (R00578, EC 6.3.5.4). Catalysed by asparagine synthase (glutamine-hydrolysing): K426_08475, K426_11315, K426_24564.
ITP <=> IMP. ITP + H2O <=> IMP + Diphosphate (R00720, EC 3.6.1.66). Catalysed by XTP/dITP diphosphohydrolase: K426_06400; nucleoside triphosphate diphosphatase: K426_12965.
ITP <=> IDP. ATP + IDP <=> ADP + ITP (R00722, EC 2.7.4.6). Catalysed by nucleoside-diphosphate kinase: K426_15585.
Ethanol <=> Acetaldehyde. Ethanol + NAD+ <=> Acetaldehyde + NADH + H+ (R00754, EC 1.1.1.1). Catalysed by S-(hydroxymethyl)glutathione dehydrogenase / alcohol dehydrogenase: K426_15800, K426_16040, K426_23349; alcohol dehydrogenase, propanol-preferring: K426_08925, K426_09920, K426_19170, K426_26810, K426_27325.
D-Ribose <=> D-Ribose 5-phosphate. ATP + D-Ribose <=> ADP + D-Ribose 5-phosphate (R01051, EC 2.7.1.15). Catalysed by ribokinase: K426_02685.
ADP-ribose <=> D-Ribose 5-phosphate. ADP-ribose + H2O <=> AMP + D-Ribose 5-phosphate (R01054, EC 3.6.1.13, 3.6.1.-). Catalysed by ADP-ribose diphosphatase: K426_05875.
Butanal <=> Butanoyl-CoA. Butanal + CoA + NAD+ <=> Butanoyl-CoA + NADH + H+ (R01172, EC 1.2.1.10). Catalysed by acetaldehyde dehydrogenase: K426_04855, K426_12670, K426_22934.
Acyl-[acyl-carrier protein] <=> trans-2,3-Dehydroacyl-[acyl-carrier protein]. Acyl-[acyl-carrier protein] + NADP+ <=> trans-2,3-Dehydroacyl-[acyl-carrier protein] + NADPH + H+ (R01404, EC 1.3.1.10). Catalysed by enoyl-[acyl-carrier protein] reductase I: K426_20460.
D-Xylonolactone <=> D-Xylonate. D-Xylonolactone + H2O <=> D-Xylonate (R02427, EC 3.1.1.110). Catalysed by xylono-1,5-lactonase: K426_04615.
D-Xylonate <=> 2-Dehydro-3-deoxy-D-xylonate. D-Xylonate <=> 2-Dehydro-3-deoxy-D-xylonate + H2O (R02429, EC 4.2.1.82). Catalysed by xylonate dehydratase: K426_16885.
Cob(I)alamin <=> Cobamide coenzyme. ATP + Cob(I)alamin <=> Triphosphate + Cobamide coenzyme (R01492, EC 2.5.1.17). Catalysed by cob(I)alamin adenosyltransferase: K426_19980; cob(I)alamin adenosyltransferase: K426_22449.
Deoxycytidine <=> dCMP. dCMP + H2O <=> Deoxycytidine + Orthophosphate (R01664, EC 3.1.3.5). Catalysed by 5'/3'-nucleotidase: surE.
Pyridoxal <=> Pyridoxamine. Pyridoxamine + H2O + Oxygen <=> Pyridoxal + Ammonia + Hydrogen peroxide (R01710, EC 1.4.3.5). Catalysed by pyridoxamine 5'-phosphate oxidase: K426_20475.
Pyridoxal <=> Pyridoxine. Pyridoxine + Oxygen <=> Pyridoxal + Hydrogen peroxide (R01711, EC 1.4.3.5). Catalysed by pyridoxamine 5'-phosphate oxidase: K426_20475.
(R)-S-Lactoylglutathione <=> (R)-Lactate. (R)-S-Lactoylglutathione + H2O <=> Glutathione + (R)-Lactate (R01736, EC 3.1.2.6). Catalysed by hydroxyacylglutathione hydrolase: K426_00860, K426_18130.
O-Acetyl-L-homoserine <=> L-Homoserine. Acetyl-CoA + L-Homoserine <=> CoA + O-Acetyl-L-homoserine (R01776, EC 2.3.1.31). Catalysed by homoserine O-acetyltransferase/O-succinyltransferase: metX; homoserine O-succinyltransferase/O-acetyltransferase: K426_08875.
O-Acetyl-L-homoserine <=> L-Homocysteine. O-Acetyl-L-homoserine + Thiosulfate + Thioredoxin + H+ <=> L-Homocysteine + Sulfite + Thioredoxin disulfide + Acetate (R02026). Catalysed by cystathionine gamma-synthase: K426_02960, K426_10600.
Imidazole-4-acetaldehyde <=> Imidazole-4-acetate. Imidazole-4-acetaldehyde + NAD+ + H2O <=> Imidazole-4-acetate + NADH + H+ (R04065, EC 1.2.1.3). Catalysed by aldehyde dehydrogenase (NAD+): K426_13765, K426_14660, K426_23379, K426_23394, K426_23529, K426_23619, K426_24309.
N-Methylhistamine <=> Methylimidazole acetaldehyde. N-Methylhistamine + H2O + Oxygen <=> Methylimidazole acetaldehyde + Ammonia + Hydrogen peroxide (R04674, EC 1.4.3.4). Catalysed by monoamine oxidase: K426_22789.
Arachidonate <=> Phosphatidylcholine. Phosphatidylcholine + H2O <=> 1-Acyl-sn-glycero-3-phosphocholine + Arachidonate (R01317, EC 3.1.1.4). Catalysed by phospholipase A1/A2: K426_19265, K426_30100.
Nicotinamide-beta-riboside <=> Nicotinamide D-ribonucleotide. Nicotinamide D-ribonucleotide + H2O <=> Nicotinamide-beta-riboside + Orthophosphate (R02323, EC 3.1.3.5). Catalysed by 5'/3'-nucleotidase: surE.
Nicotinamide D-ribonucleotide <=> NAD+. NAD+ + H2O <=> AMP + Nicotinamide D-ribonucleotide (R00103, EC 3.6.1.22, 3.6.1.9). Catalysed by NAD+ diphosphatase: K426_00945; nucleoside triphosphate diphosphatase: K426_12965.
Nicotinamide D-ribonucleotide <=> NAD+. ATP + Nicotinamide D-ribonucleotide <=> Diphosphate + NAD+ (R00137, EC 2.7.7.18). Catalysed by nicotinate-nucleotide adenylyltransferase: nadD.
Nicotinamide D-ribonucleotide <=> Nicotinate D-ribonucleotide. Nicotinamide D-ribonucleotide + H2O <=> Nicotinate D-ribonucleotide + Ammonia (R02322, EC 3.5.1.42). Catalysed by nicotinamide-nucleotide amidase: K426_13010.
2,4-Diketo-3-deoxy-L-fuconate <=> (S)-Lactate. 2,4-Diketo-3-deoxy-L-fuconate + H2O <=> (S)-Lactate + Pyruvate (R10691, EC 3.7.1.26). Catalysed by 2,4-didehydro-3-deoxy-L-rhamnonate hydrolase: K426_21899.
Deoxycytidine <=> Deoxyuridine. Deoxycytidine + H2O <=> Deoxyuridine + Ammonia (R02485, EC 3.5.4.5). Catalysed by cytidine deaminase: K426_08590.

Name of this pathway: Metabolic pathways - Sphingobium sp. TKS
KEGG pathway spht01100
